One subsystem of SRR9275024.asm1 (Gibbons-Lab/2021_microbiome_course_data), a genome-scale metabolic model of an organism or community that the file does not name: 3 reactions and 2 genes.
The model file names no subsystems; reactions are grouped by the subsystem or pathway that their identifiers have in BiGG, VMH, KEGG or MetaCyc, so a group may be only a fragment of its pathway.

1. Acid phosphatase (FMN), EC 3.1.3.102, 3.1.3.2
   FMN C17H19N4O9P + H2O → Phosphate + Riboflavin C17H20N4O6  (cytosol)
   Genes: k141_14_20
   Rhea 35587, 35588; KEGG R00548; MetaNetX MNXR95393

2. GTP cyclohydrolase II
   GTP + 3 H2O → 2 5 Diamino 6 hydroxy 4 5 phosphoribosylamino pyrimidine + Formate + 2 H+ + Diphosphate  (cytosol)
   MetaNetX MNXR100454

3. Diaminohydroxyphosphoribosylaminopyrimidine deaminase
   2 5 Diamino 6 hydroxy 4 5 phosphoribosylamino pyrimidine + H2O + H+ → 5-Amino-6-(5'-phosphoribosylamino)uracil + Ammonium  (cytosol)
   Genes: k141_65_46
   MetaNetX MNXR97430

Genes: k141_14_20, k141_65_46

Subsystem: Riboflavin metabolism